Alanine and aspartate metabolism in Staphylococcus aureus subsp aureus 21259
Subsystem of AGORA2 Staphylococcus aureus subsp aureus 21259, a genome-scale metabolic model of Staphylococcus aureus subsp aureus 21259, version 2.01. It holds 8 reactions and 9 genes.

- L-alanine + Water + Nicotinamide adenine dinucleotide → proton + Nicotinamide adenine dinucleotide - reduced + Ammonium + Pyruvate in the cytosol. L-alanine dehydrogenase (EC 1.4.1.1), encoded by 904744.3.239.peg or 904744.3.1550.peg.
- L-alanine ⇌ D-alanine in the cytosol. Alanine Racemase (EC 5.1.1.1), encoded by 904744.3.681.peg.
- 2 D-alanine + ATP → ADP + D-Alanyl-D-alanine + proton + hydrogenphosphate in the cytosol. D-alanine--D-alanine ligase (EC 6.3.2.4), no gene assigned.
- N(omega)-(L-Arginino)succinate ⇌ L-arginine + Fumarate in the cytosol. Argininosuccinate Lyase (EC 4.3.2.1), encoded by 904744.3.1113_26.peg or 904744.3.53_25.peg.
- L-aspartate + ATP + L-citrulline → AMP + N(omega)-(L-Arginino)succinate + proton + Diphosphate in the cytosol. Argininosuccinate Synthase (EC 6.3.4.5), encoded by 904744.3.1112_23.peg.
- L-aspartate + ATP + L-glutamine + Water → AMP + L-asparagine + L-glutamate + proton + Diphosphate in the cytosol. Asparagine Synthase (Glutamine-Hydrolysing) (EC 6.3.5.4), no gene assigned.
- L-asparagine + Water → L-aspartate + Ammonium in the cytosol. L-Asparagine Amidohydrolase / Cyanoamino Acid Metabolism / Nitrogen Metabolism Ec:3.5.1.1 Ec:3.5.1.38, encoded by 904744.3.277_15.peg.
- 2-Oxoglutarate + L-aspartate ⇌ L-glutamate + Oxaloacetate in the cytosol. Aspartate Transaminase (EC 2.6.1.1), encoded by 904744.3.2162.peg or 904744.3.82.peg.

Genes: 904744.3.239.peg, 904744.3.1550.peg, 904744.3.681.peg, 904744.3.1113_26.peg, 904744.3.53_25.peg, 904744.3.1112_23.peg, 904744.3.2162.peg, 904744.3.82.peg, 904744.3.277_15.peg